One subsystem of AGORA2 Escherichia coli DEC5B, a genome-scale metabolic model of Escherichia coli DEC5B, version 2.01: 21 reactions and 22 genes.

reaction | equation | compartment | EC | gene rule | PMID
Lysine biosynthesis AAA pathway 2/AcetylCoA to Lysine | N2-Acetyl-L-aminoadipyl-delta-phosphate + NADPH -> N2-Acetyl-L-aminoadipate semialdehyde + NADP+ + phosphate | cytosol | - | ECDEC5B_RS05025 or WP_000799956.1 | -
N2-(D-1-carboxylethyl)-L-lysine:NADP+ oxidoreductase (L-lysine-forming) | H2O + Lysopine + NADP+ <-> H+ + L-lysine + NADPH + Pyruvate | cytosol | - | WP_001301911.1 or ECDEC5B_RS21960 | -
Lysine 2,3-aminomutase (EC 5.4.3.2) | L-lysine <-> (3S)-3,6-Diaminohexanoate | cytosol | 5.4.3.2 | ECDEC5B_RS01195 | -
lysine decarboxylase | H+ + L-lysine -> 1,5-Diaminopentane + CO2 | cytosol | 4.1.1.18 | (WP_001295380.1 or WP_000978640.1) or ECDEC5B_RS01270 or ECDEC5B_RS23235 | -
Cadaverine aminotranferase | 1,5-Diaminopentane + 2-Oxoglutarate -> L-glutamate + H2O + H+ + Piperideine | cytosol | - | - | -
5-aminopentanoate:2-oxoglutarate aminotransferase | 5-Aminopentanoate + 2-Oxoglutarate <-> L-glutamate + 5-Oxopentanoate | cytosol | 2.6.1.48 | - | -
succinyldiaminopimelate transaminase | 2-Oxoglutarate + N-Succinyl-LL-2,6-diaminoheptanedioate <-> L-glutamate + N-Succinyl-2-L-amino-6-oxoheptanedioate | cytosol | 2.6.1.17 | 868156.3.4291_8.peg | -
glutarate-semialdehyde:NAD+ oxidoreductase | H2O + NAD+ + 5-Oxopentanoate <-> Glutarate + 2 H+ + NADH | cytosol | 1.2.1.20 | - | -
glutaryl-CoA synthetase | ATP + CoA + Glutarate -> ADP + glutaryl-CoA(5-) + phosphate | cytosol | 6.2.1.6 | - | -
Piperideine dehydrogenase | 2 H2O + NAD+ + Piperideine -> 5-Aminopentanoate + H+ + NADH | cytosol | 1.5.1 | - | -
Lysine racemase | L-lysine <-> D-lysine | cytosol | - | ECDEC5B_RS11155 or ECDEC5B_RS01960 | -
D-2,6-Diaminohexanoic acid 5,6-aminomutase | D-lysine <-> 2,5-Diaminohexanoate | cytosol | - | WP_000045277.1 | -
4-hydroxy-tetrahydrodipicolinate synthase | L-Aspartate 4-semialdehyde + Pyruvate <-> 4-hydroxy-tetrahydrodipicolinate + H2O + H+ | cytosol | - | 868156.3.3148.peg | -
4-hydroxy-tetrahydrodipicolinate reductase | 4-hydroxy-tetrahydrodipicolinate + H+ + NADH <-> H2O + NAD+ + 2,3,4,5-Tetrahydrodipicolinate | cytosol | - | 868156.3.144.peg | -
tetrahydrodipicolinate succinylase | H2O + Succinyl-CoA + 2,3,4,5-Tetrahydrodipicolinate -> CoA + N-Succinyl-2-L-amino-6-oxoheptanedioate | cytosol | 2.3.1.117 | 868156.3.283.peg | -
N-acetyl-L,L-diaminopimelate deacetylase | H2O + N6-Acetyl-LL-2,6-diaminoheptanedioate <-> LL-2,6-Diaminoheptanedioate + Acetate | cytosol | 3.5.1.47 | 868156.3.5006_17.peg | -
diaminopimelate epimerase | LL-2,6-Diaminoheptanedioate <-> meso-2,6-Diaminoheptanedioate | cytosol | 5.1.1.7 | WP_001160654.1 or ECDEC5B_RS02140 | -
diaminopimelate decarboxylase | meso-2,6-Diaminoheptanedioate + H+ -> CO2 + L-lysine | cytosol | 4.1.1.20 | 868156.3.2843_21.peg | -
HMR 6975 | S-Adenosyl-L-methionine + Peptidyl-L-lysine -> Protein N6-Methyl-L-Lysine + S-Adenosyl-L-homocysteine | cytosol | 2.1.1.43 | ECDEC5B_RS11685 | -
S-Adenosyl-L-Methionine:Cytochrome-C-L-Lysine N6-Methyltransferase | Protein N6-Methyl-L-Lysine + S-Adenosyl-L-methionine -> Protein N6,N6-dimethyl-L-lysine + S-Adenosyl-L-homocysteine | cytosol | 2.1.1.43 | ECDEC5B_RS11685 | -
succinyl-diaminopimelate desuccinylase | H2O + N-Succinyl-LL-2,6-diaminoheptanedioate -> LL-2,6-Diaminoheptanedioate + Succinate | cytosol | 3.5.1.18 | 868156.3.3141.peg | -

Subsystem: Lysine metabolism